One subsystem of Path2Models BMID000000141727, a genome-scale metabolic model of Escherichia coli O6:H1 (strain CFT073 / ATCC 700928 / UPEC): 84 reactions and 88 genes.
The model assigns no subsystems; reactions are grouped by the KEGG pathway of their KEGG reaction, so a group may be only a fragment of its pathway. Arrows are two-way because the pipeline did not curate directions.

1. ATP:UMP phosphotransferase, EC 2.7.4.14, 2.7.4.22, 2.7.4.25, 2.7.4.4
   UDP + ADP <=> ATP + UMP(2-)  (intracellular)
   Genes: c0207 or c1048
   KEGG R00158

2. UMP:diphosphate phospho-alpha-D-ribosyltransferase, EC 2.4.2.9
   uracil + 5-phosphoribosyl diphosphate <=> diphosphate(3-) + UMP(2-)  (intracellular)
   Genes: c3015 or MetaCyc_C3015_MONOMER
   KEGG R00966

3. Orotidine-5'-phosphate:diphosphate phospho-alpha-D-ribosyl-transferase, EC 2.4.2.10
   orotate + 5-phosphoribosyl diphosphate <=> diphosphate(3-) + orotidine 5'-phosphate(3-)  (intracellular)
   Genes: c4466 or MetaCyc_C4466_MONOMER
   KEGG R01870

4. orotidine-5'-phosphate carboxy-lyase (UMP-forming), EC 4.1.1.23
   H(+) + orotidine 5'-phosphate(3-) <=> CO(2) + UMP(2-)  (intracellular)
   Genes: c1750 or MetaCyc_C1750_MONOMER
   KEGG R00965

5. ATP:uridine 5'-phosphotransferase, EC 2.7.1.48
   H(+) + ADP + UMP(2-) <=> uridine + ATP  (intracellular)
   Genes: c2593 or MetaCyc_C2593_MONOMER
   KEGG R00964

6. UTP:uridine 5'-phosphotransferase, EC 2.7.1.48
   2 H(+) + UDP + UMP(2-) <=> UTP (3-) + uridine  (intracellular)
   Genes: c2593
   KEGG R00967

7. GTP:uridine 5'-phosphotransferase, EC 2.7.1.48
   H(+) + uridine + GTP <=> H(+) + GDP(2-) + UMP(2-)  (intracellular)
   Genes: c2593 or MetaCyc_C2593_MONOMER
   KEGG R00968

8. GTP:cytidine 5'-phosphotransferase, EC 2.7.1.-, 2.7.1.48
   H(+) + cytidine + GTP <=> H(+) + GDP(2-) + CMP  (intracellular)
   Genes: c2593
   KEGG R00517

9. ITP:uridine 5'-phosphotransferase, EC 2.7.1.48
   2 H(+) + UMP(2-) + IDP <=> uridine + ITP(3-)  (intracellular)
   Genes: c2593
   KEGG R00970

10. ITP:cytidine 5'-phosphotransferase, EC 2.7.1.48
   2 H(+) + CMP + IDP <=> cytidine + ITP(3-)  (intracellular)
   Genes: c2593
   KEGG R00962

11. ATP:cytidine 5'-phosphotransferase, EC 2.7.1.-, 2.7.1.48, 2.7.1.76
   H(+) + CMP + ADP <=> ATP + cytidine  (intracellular)
   Genes: c2593
   KEGG R00513

12. UTP:cytidine 5'-phosphotransferase, EC 2.7.1.48
   2 H(+) + UDP + CMP <=> UTP (3-) + cytidine  (intracellular)
   Genes: c2593
   KEGG R00516

13. dATP:cytidine 5'-phosphotransferase, EC 2.7.1.48
   H(+) + CMP + dADP <=> dATP + cytidine  (intracellular)
   Genes: c2593
   KEGG R01548

14. dGTP:cytidine 5'-phosphotransferase, EC 2.7.1.48
   2 H(+) + CMP + dGDP <=> cytidine + dGTP(3-)  (intracellular)
   Genes: c2593
   KEGG R02091

15. dTTP:cytidine 5'-phosphotransferase, EC 2.7.1.48
   2 H(+) + dTDP + CMP <=> cytidine + dTTP(3-)  (intracellular)
   Genes: c2593
   KEGG R02096

16. dCTP:cytidine 5'-phosphotransferase, EC 2.7.1.48
   2 H(+) + CMP + dCDP <=> cytidine + dCTP(3-)  (intracellular)
   Genes: c2593
   KEGG R02371

17. dUTP:cytidine 5'-phosphotransferase, EC 2.7.1.48
   2 H(+) + CMP + dUDP <=> cytidine + dUTP(3-)  (intracellular)
   Genes: c2593
   KEGG R02372

18. Cytidine-5'-monophosphate phosphohydrolase, EC 3.1.3.1, 3.1.3.2, 3.1.3.5
   H2O + CMP <=> cytidine + phosphate  (intracellular)
   Genes: c0600 or c2832 or c3311 or c5454
   KEGG R00511

19. Cytidine aminohydrolase, EC 3.5.4.5
   H(+) + H2O + cytidine <=> NH4(+) + uridine  (intracellular)
   Genes: c2675 or MetaCyc_C2675_MONOMER
   KEGG R01878

20. CTP aminohydrolase, EC 3.5.4.13
   H(+) + H2O + CTP(3-) <=> UTP (3-) + NH4(+)  (intracellular)
   Genes: c2592
   KEGG R00568

21. UTP:ammonia ligase (ADP-forming), EC 6.3.4.2
   2 H(+) + CTP(3-) + ADP + phosphate <=> UTP (3-) + NH4(+) + ATP  (intracellular)
   Genes: c3345
   KEGG R00571

22. Cytosine aminohydrolase, EC 3.5.4.1
   H(+) + H2O + cytosine <=> NH4(+) + uracil  (intracellular)
   Genes: c0456 or MetaCyc_C0456_MONOMER
   KEGG R00974

23. dCTP aminohydrolase, EC 3.5.4.13, 3.5.4.14
   H(+) + H2O + dCTP(3-) <=> NH4(+) + dUTP(3-)  (intracellular)
   Genes: c2592 or MetaCyc_C2592_MONOMER
   KEGG R02325

24. dUTP:uridine 5'-phosphotransferase, EC 2.7.1.48
   2 H(+) + dUDP + UMP(2-) <=> uridine + dUTP(3-)  (intracellular)
   Genes: c2593
   KEGG R02332

25. 2'-Deoxyuridine 5'-triphosphate:oxydized-thioredoxin 2'-oxidoreductase, EC 1.17.4.2
   thioredoxin disulfide + H2O + dUTP(3-) <=> UTP (3-) + thioredoxin  (intracellular)
   Genes: c5337
   KEGG R02023

26. 2'-Deoxyuridine 5'-diphosphate:oxidized-thioredoxin 2'-oxidoreductase, EC 1.17.4.1
   thioredoxin + UDP <=> thioredoxin disulfide + H2O + dUDP  (intracellular)
   Genes: c2776 or c2777 or c3228 or c3229 or MetaCyc_C3228_MONOMER or MetaCyc_C3229_MONOMER or MetaCyc_C2776_MONOMER or MetaCyc_C2777_MONOMER
   KEGG R02018

27. ATP:dUDP phosphotransferase, EC 2.7.4.6
   H(+) + ATP + dUDP <=> dUTP(3-) + ADP  (intracellular)
   Genes: c3041 or MetaCyc_C3041_MONOMER
   KEGG R02331

28. dUTP nucleotidohydrolase, EC 3.6.1.19, 3.6.1.23
   H2O + dUTP(3-) <=> H(+) + diphosphate(3-) + dUMP  (intracellular)
   Genes: c4464 or c3540 or MetaCyc_C4464_MONOMER
   KEGG R02100

29. ATP:dUMP phosphotransferase, EC 2.7.4.14, 2.7.4.22, 2.7.4.25, 2.7.4.4, 2.7.4.9, 2.7.4.-
   dUDP + ADP <=> dUMP + ATP  (intracellular)
   Genes: c1370
   KEGG R02098

30. ATP:deoxyuridine 5'-phosphotransferase, EC 2.7.1.21, 2.7.1.76
   H(+) + dUMP + ADP <=> ATP + 2'-deoxyuridine  (intracellular)
   Genes: c1703
   KEGG R02099

31. Deoxycytidine aminohydrolase, EC 3.5.4.14, 3.5.4.5
   H(+) + H2O + 2'-deoxycytidine <=> NH4(+) + 2'-deoxyuridine  (intracellular)
   Genes: c2675 or MetaCyc_C2675_MONOMER
   KEGG R02485

32. deoxyuridine:orthophosphate 2-deoxy-D-ribosyltransferase, EC 2.4.2.1, 2.4.2.2, 2.4.2.23, 2.4.2.4
   2'-deoxyuridine + phosphate <=> uracil + 2-deoxy-alpha-D-ribose 1-phosphate(2-)  (intracellular)
   Genes: c5468 or c5466
   KEGG R02484

33. thymidine:phosphate deoxy-alpha-D-ribosyltransferase, EC 2.4.2.2, 2.4.2.4
   thymidine + phosphate <=> thymine + 2-deoxy-alpha-D-ribose 1-phosphate(2-)  (intracellular)
   Genes: c5466 or MetaCyc_C5466_MONOMER
   KEGG R01570

34. 5-Methylcytosine aminohydrolase, EC 3.5.4.1
   H(+) + H2O + 5-methylcytosine <=> NH4(+) + thymine  (intracellular)
   Genes: c0456
   KEGG R01411

35. R09983, EC 3.5.1.-
   H(+) + H2O + (Z)-3-aminoacrylate <=> NH4(+) + 3-oxopropanoate  (intracellular)
   Genes: c1146
   KEGG R09983

36. 3-hydroxypropionate:NADP+ oxidoreductase, EC 1.1.1.-, 1.1.1.298
   H(+) + 3-oxopropanoate + NADPH <=> NADP(+) + 3-hydroxypropanoate  (intracellular)
   Genes: c1965 or c1145
   KEGG R09289

37. NADPH:oxidized-thioredoxin oxidoreductase, EC 1.6.4.5, 1.8.1.9
   H(+) + thioredoxin disulfide + NADPH <=> thioredoxin + NADP(+)  (intracellular)
   Genes: c1025
   KEGG R02016

38. 2'-Deoxyuridine 5'-triphosphate:oxydized-thioredoxin 2'-oxidoreductase, EC 1.17.4.2
   thioredoxin + CTP(3-) <=> thioredoxin disulfide + H2O + dCTP(3-)  (intracellular)
   Genes: c5337
   KEGG R02022

39. dCTP:uridine 5'-phosphotransferase, EC 2.7.1.48
   2 H(+) + dCDP + UMP(2-) <=> uridine + dCTP(3-)  (intracellular)
   Genes: c2593
   KEGG R02327

40. ATP:dCDP phosphotransferase, EC 2.7.4.6
   H(+) + ATP + dCDP <=> dCTP(3-) + ADP  (intracellular)
   Genes: c3041 or MetaCyc_C3041_MONOMER
   KEGG R02326

41. Deoxycytidine triphosphate:DNA deoxynucleotidyltransferase (DNA-directed), EC 2.7.7.7
   diphosphate(3-) + DNA <=> dCTP(3-) + DNA  (intracellular)
   Genes: c0221 or c0252 or c0589 or c0731 or c1371 or c2252 or c4623 or c5359 or c5452
   KEGG R00377

42. deoxythymidine triphosphate:DNA deoxynucleotidyltransferase (DNA-directed), EC 2.7.7.7
   diphosphate(3-) + DNA <=> dTTP(3-) + DNA  (intracellular)
   Genes: c0221 or c0252 or c0589 or c0731 or c1371 or c2252 or c4623 or c5359 or c5452
   KEGG R00378

43. dTTP:uridine 5'-phosphotransferase, EC 2.7.1.48
   2 H(+) + dTDP + UMP(2-) <=> uridine + dTTP(3-)  (intracellular)
   Genes: c2593
   KEGG R02097

44. ATP:dTDP phosphotransferase, EC 2.7.4.6
   H(+) + dTDP + ATP <=> dTTP(3-) + ADP  (intracellular)
   Genes: c3041 or MetaCyc_C3041_MONOMER
   KEGG R02093

45. dATP:uridine 5'-phosphotransferase, EC 2.7.1.48
   H(+) + dADP + UMP(2-) <=> dATP + uridine  (intracellular)
   Genes: c2593
   KEGG R01549

46. dGTP:uridine 5'-phosphotransferase, EC 2.7.1.48
   2 H(+) + dGDP + UMP(2-) <=> uridine + dGTP(3-)  (intracellular)
   Genes: c2593
   KEGG R01880

47. Uridine 5'-monophosphate phosphohydrolase, EC 3.1.3.1, 3.1.3.2, 3.1.3.25, 3.1.3.31, 3.1.3.5, 3.1.4.16
   H2O + UMP(2-) <=> uridine + phosphate  (intracellular)
   Genes: c0600 or c2832 or c3311 or c5454
   KEGG R00963

48. Uridine:phosphate alpha-D-ribosyltransferase, EC 2.4.2.2, 2.4.2.3
   uridine + phosphate <=> uracil + alpha-D-ribose 1-phosphate(2-)  (intracellular)
   Genes: c4773 or MetaCyc_C4773_MONOMER
   KEGG R01876

49. Cytidine:orthophosphate alpha-D-ribosyltransferase, EC 2.4.2.2
   cytidine + phosphate <=> alpha-D-ribose 1-phosphate(2-) + cytosine  (intracellular)
   Genes: c2696
   KEGG R02296

50. Cytidine ribohydrolase, EC 3.2.2.1, 3.2.2.3, 3.2.2.8
   H2O + cytidine <=> beta-D-ribose + cytosine  (intracellular)
   Genes: c2696
   KEGG R02137

51. uracil,FMNH2:oxygen oxidoreductase (uracil hydroxylating, ring-opening), EC 1.14.99.46
   H(+) + (Z)-3-ureidoacrylate peracid + flavin mononucleotide <=> uracil + FMNH2 + dioxygen  (intracellular)
   Genes: c1144 or c1149
   KEGG R09936

52. 2'-Deoxycytidine diphosphate:oxidized-thioredoxin 2'-oxidoreductase, EC 1.17.4.1
   thioredoxin + CDP <=> thioredoxin disulfide + H2O + dCDP  (intracellular)
   Genes: c2776 or c2777 or c3228 or c3229 or MetaCyc_C3228_MONOMER or MetaCyc_C3229_MONOMER or MetaCyc_C2776_MONOMER or MetaCyc_C2777_MONOMER
   KEGG R02024

53. ATP:dCMP phosphotransferase, EC 2.7.4.14, 2.7.4.25, 2.7.4.-
   dCDP + ADP <=> dCMP(2-) + ATP  (intracellular)
   Genes: c1048
   KEGG R01665

54. 2'-Deoxycytidine 5'-monophosphate phosphohydrolase, EC 3.1.3.-, 3.1.3.5
   H2O + dCMP(2-) <=> 2'-deoxycytidine + phosphate  (intracellular)
   Genes: c0600 or c2832 or c3311 or c5454
   KEGG R01664

55. dCDP nucleotidohydrolase, EC 3.6.1.12, 3.6.1.15, 3.6.1.19, 3.6.1.6, 3.6.1.9
   H2O + dCDP <=> H(+) + dCMP(2-) + phosphate  (intracellular)
   Genes: c1048
   KEGG R01667

56. 5,10-Methylenetetrahydrofolate:dUMP C-methyltransferase, EC 2.1.1.45
   (6R)-5,10-methylenetetrahydrofolate + dUMP <=> dTMP + dihydrofolate(2-)  (intracellular)
   Genes: c3422 or MetaCyc_C3422_MONOMER
   KEGG R02101

57. ATP:dTMP phosphotransferase, EC 2.7.4.12, 2.7.4.9
   dTDP + ADP <=> dTMP + ATP  (intracellular)
   Genes: c1370 or MetaCyc_C1370_MONOMER
   KEGG R02094

58. Thymidylate 5'-phosphohydrolase, EC 3.1.3.35, 3.1.3.5
   H2O + dTMP <=> thymidine + phosphate  (intracellular)
   Genes: c0600 or c2832 or c3311 or c5454
   KEGG R01569

59. ATP:thymidine 5'-phosphotransferase, EC 2.7.1.21
   H(+) + dTMP + ADP <=> ATP + thymidine  (intracellular)
   Genes: c1703 or MetaCyc_C1703_MONOMER
   KEGG R01567

60. UTP:RNA uridylyltransferase, EC 2.7.7.48, 2.7.7.52, 2.7.7.6
   diphosphate(3-) + A 3'-phosphopolynucleotide <=> UTP (3-) + A 3'-phosphopolynucleotide  (intracellular)
   Genes: c4056 or c4474 or c4944 or c4945
   KEGG R00443

61. polyribonucleotide:phosphate uridylyltransferase, EC 2.7.7.8
   UDP + A 3'-phosphopolynucleotide <=> A 3'-phosphopolynucleotide + phosphate  (intracellular)
   Genes: c3920
   KEGG R00438

62. CTP:RNA cytidylyltransferase (DNA-directed), EC 2.7.7.48, 2.7.7.6
   A 3'-phosphopolynucleotide + CTP(3-) <=> diphosphate(3-) + A 3'-phosphopolynucleotide  (intracellular)
   Genes: c4056 or c4474 or c4944 or c4945
   KEGG R00442

63. polyribonucleotide:phosphate cytidylyltransferase, EC 2.7.7.8
   CDP + A 3'-phosphopolynucleotide <=> A 3'-phosphopolynucleotide + phosphate  (intracellular)
   Genes: c3920
   KEGG R00440

64. Uridine triphosphate pyrophosphohydrolase, EC 3.1.3.31, 3.1.4.1, 3.6.1.19, 3.6.1.23, 3.6.1.8, 3.6.1.9
   H(+) + diphosphate(3-) + UMP(2-) <=> UTP (3-) + H2O  (intracellular)
   Genes: c3346 or c3540
   KEGG R00662

65. ATP:UDP phosphotransferase, EC 2.7.4.6
   H(+) + UDP + ATP <=> UTP (3-) + ADP  (intracellular)
   Genes: c3041
   KEGG R00156

66. UTP:L-glutamine amido-ligase (ADP-forming), EC 6.3.4.2
   2 H(+) + CTP(3-) + ADP + L-glutamate + phosphate <=> UTP (3-) + H2O + ATP + L-glutamine zwitterion  (intracellular)
   Genes: c3345 or MetaCyc_C3345_MONOMER
   KEGG R00573

67. hydrogen-carbonate:L-glutamine amido-ligase (ADP-forming, carbamate-phosphorylating), EC 6.3.5.5
   H2O + 2 ATP + L-glutamine zwitterion + bicarbonate <=> 2 H(+) + carbamoyl phosphate(2-) + 2 ADP + L-glutamate + phosphate  (intracellular)
   Genes: c0040 or c0041 or MetaCyc_C0040_MONOMER or MetaCyc_C0041_MONOMER
   KEGG R00575

68. carbamoyl-phosphate:L-aspartate carbamoyltransferase, EC 2.1.3.2
   H(+) + N-carbamoyl-L-aspartate(2-) + phosphate <=> carbamoyl phosphate(2-) + L-aspartate(1-)  (intracellular)
   Genes: c5344 or c5345 or MetaCyc_C5344_MONOMER or MetaCyc_C5345_MONOMER
   KEGG R01397

69. CTP diphosphohydrolase (diphosphate-forming), EC 3.6.1.-, 3.6.1.19, 3.6.1.8
   H2O + CTP(3-) <=> H(+) + diphosphate(3-) + CMP  (intracellular)
   Genes: c3346 or MetaCyc_C2160_MONOMER
   KEGG R00515

70. UDP-glucose glucophosphohydrolase, EC 3.6.1.45, 3.6.1.8, 3.6.1.9
   H2O + UDP-D-glucose(2-) <=> 2 H(+) + UMP(2-) + alpha-D-glucose 1-phosphate(2-)  (intracellular)
   Genes: c3346
   KEGG R00287

71. (S)-dihydroorotate:fumarate oxidoreductase, EC 1.3.98.1
   orotate + succinate(2-) <=> (S)-dihydroorotate + fumarate(2-)  (intracellular)
   Genes: c1081
   KEGG R01867

72. (S)-dihydroorotate amidohydrolase, EC 3.5.2.3
   H2O + (S)-dihydroorotate <=> H(+) + N-carbamoyl-L-aspartate(2-)  (intracellular)
   Genes: c1329 or MetaCyc_C1329_MONOMER
   KEGG R01993

73. (S)-dihydroorotate:quinone oxidoreductase, EC 1.3.5.2
   orotate + a quinol <=> a quinone + (S)-dihydroorotate  (intracellular)
   Genes: c1081
   KEGG R01868

74. (S)-dihydroorotate:NAD+ oxidoreductase, EC 1.3.1.14, 1.3.3.2, 1.3.99.11
   H(+) + NADH(2-) + orotate <=> (S)-dihydroorotate + NAD(+)  (intracellular)
   Genes: c1081
   KEGG R01869

75. 5,6-Dihydrouracil amidohydrolase, EC 3.5.2.2
   H2O + 5,6-dihydrouracil <=> H(+) + N-carbamoyl-beta-alaninate  (intracellular)
   Genes: c3451
   KEGG R02269

76. ATP:CDP phosphotransferase, EC 2.7.4.3, 2.7.4.6
   H(+) + CDP + ATP <=> CTP(3-) + ADP  (intracellular)
   Genes: c3041 or MetaCyc_C3041_MONOMER
   KEGG R00570

77. ATP:CMP phosphotransferase, EC 2.7.4.14, 2.7.4.25, 2.7.4.3
   CDP + ADP <=> ATP + CMP  (intracellular)
   Genes: c1048 or MetaCyc_C1048_MONOMER
   KEGG R00512

78. 5,6-Dihydrothymine amidohydrolase, EC 3.5.2.2
   H2O + 5,6-dihydrothymine <=> H(+) + 3-ureido-isobutyrate  (intracellular)
   Genes: c3451
   KEGG R03055

79. ATP:pseudouridine 5'-phosphotransferase, EC 2.7.1.83
   H(+) + pseudouridine 5'-phosphate(2-) + ADP <=> ATP + pseudouridine  (intracellular)
   Genes: c2695 or c2701
   KEGG R03315

80. 2',3'-Cyclic UMP 3'-nucleotidohydrolase, EC 3.1.4.16
   H2O + 2',3'-cyclic UMP <=> H(+) + 3'-UMP  (intracellular)
   Genes: c5312
   KEGG R03538

81. 2',3'-Cyclic CMP 3'-nucleotidohydrolase, EC 3.1.4.16
   H2O + 2',3'-cyclic CMP <=> H(+) + 3'-CMP  (intracellular)
   Genes: c5312
   KEGG R03929

82. (Z)-3-ureidoacrylate-peracid amidohydrolase, EC 3.5.1.-, 3.5.1.110
   H2O + (Z)-3-ureidoacrylate peracid <=> H(+) + (Z)-3-aminoperacrylic acid + carbamate  (intracellular)
   Genes: c1148
   KEGG R09947

83. R09982
   (Z)-3-aminoperacrylic acid <=> (Z)-3-aminoacrylate  (intracellular)
   Genes: c1147
   KEGG R09982

84. Ureidoacrylate amidohydrolase, EC 3.5.1.110
   H2O + (Z)-3-ureidoacrylate <=> H(+) + (Z)-3-aminoacrylate + carbamate  (intracellular)
   Genes: c1148
   KEGG R09980

Subsystem: Pyrimidine metabolism